One subsystem of bin12.fa_assembly.RAST.mdl (vicru93/Community-scale-metabolic-modelling-in-AD), a genome-scale metabolic model of an organism or community that the file does not name: 12 reactions and 17 genes.
The model file names no subsystems; reactions are grouped by the subsystem or pathway that their identifiers have in BiGG, VMH, KEGG or MetaCyc, so a group may be only a fragment of its pathway.

- H2O [cytosol] + ATP [cytosol] + L-Methionine [extracellular space] => ADP [cytosol] + Phosphate [cytosol] + L-Methionine [cytosol] + H+ [cytosol]. nonpolar-amino-acid-transporting ATPase (EC 3.6.3.22), encoded by bin12.fa_assembly.RAST.CDS.499 and bin12.fa_assembly.RAST.CDS.300 and bin12.fa_assembly.RAST.CDS.499_mRNA and bin12.fa_assembly.RAST.CDS.501_mRNA and bin12.fa_assembly.RAST.CDS.500 and bin12.fa_assembly.RAST.CDS.300_mRNA and bin12.fa_assembly.RAST.CDS.501.
- H2O [cytosol] + ATP [cytosol] + D-Methionine [extracellular space] => ADP [cytosol] + Phosphate [cytosol] + H+ [cytosol] + D-Methionine [cytosol]. D-methionine transport via ABC system (EC 7.4.2.j), encoded by bin12.fa_assembly.RAST.CDS.499 and bin12.fa_assembly.RAST.CDS.300 and bin12.fa_assembly.RAST.CDS.499_mRNA and bin12.fa_assembly.RAST.CDS.501_mRNA and bin12.fa_assembly.RAST.CDS.300_mRNA and bin12.fa_assembly.RAST.CDS.501.
- H2O [cytosol] + ATP [cytosol] + Putrescine [extracellular space] => ADP [cytosol] + Phosphate [cytosol] + H+ [cytosol] + Putrescine [cytosol]. putrescine transport via ABC system (EC 3.6.3.31), encoded by bin12.fa_assembly.RAST.CDS.1810_mRNA and bin12.fa_assembly.RAST.CDS.1810 and bin12.fa_assembly.RAST.CDS.687_mRNA and bin12.fa_assembly.RAST.CDS.687.
- H2O [cytosol] + ATP [cytosol] + Maltose [extracellular space] => ADP [cytosol] + Phosphate [cytosol] + H+ [cytosol] + Maltose [cytosol]. Maltose-ABC transport (EC 3.6.3.19, 3.6.3.18), encoded by bin12.fa_assembly.RAST.CDS.2129_mRNA and bin12.fa_assembly.RAST.CDS.2129.
- D-Glucose [extracellular space] + Phosphoenolpyruvate [cytosol] => Pyruvate [cytosol] + D-glucose-6-phosphate [cytosol]. D-glucose transport via PEP:Pyr PTS, encoded by bin12.fa_assembly.RAST.CDS.1930_mRNA and bin12.fa_assembly.RAST.CDS.1930.
- H2O [cytosol] + ATP [cytosol] + L-Valine [extracellular space] => ADP [cytosol] + Phosphate [cytosol] + H+ [cytosol] + L-Valine [cytosol]. nonpolar-amino-acid-transporting ATPase (EC 3.6.3.22), encoded by bin12.fa_assembly.RAST.CDS.1163_mRNA and bin12.fa_assembly.RAST.CDS.1163.
- H2O [extracellular space] <=> H2O [cytosol]. H2Ot5, no gene assigned.
- Acetate [extracellular space] + H+ [extracellular space] <=> Acetate [cytosol] + H+ [cytosol]. acetate reversible transport via proton symport (EC 2.A.1.13.-), no gene assigned.
- Acetaldehyde [cytosol] <=> Acetaldehyde [extracellular space]. acetaldehyde transport via diffusion (extracellular to periplasm), no gene assigned.
- H2 [cytosol] <=> H2 [extracellular space]. hydrogen transport via diffusion (extracellular to periplasm), no gene assigned.
- (R)-1,2-Propanediol [cytosol] <=> (R)-1,2-Propanediol [extracellular space]. (R)-Propane-1,2-diol transport via diffusion (extracellular to periplasm), no gene assigned.
- L-Tryptophan [extracellular space] + H+ [extracellular space] => L-Tryptophan [cytosol] + H+ [cytosol]. L-tryptophan transport in via proton symport (EC 2.A.3.1.-), no gene assigned.

Subsystem: Transport, Inner Membrane